Biosynthesis of various antibiotics - Arthrobacter sp. QXT-31
KEGG pathway arq00998
Organism: Arthrobacter sp. QXT-31 (Prokaryotes > Bacteria > Actinomycetota > Arthrobacter)
Genes are placed on KEGG's reference pathway by orthology. The organism may not use every step.
Class: Metabolism > Biosynthesis of other secondary metabolites

Reactions:
* Anthraniloyl-CoA => 2-Methylquinolin-4-ol. Anthraniloyl-CoA + 2 Malonyl-CoA <=> 2-Methylquinolin-4-ol + 3 CO2 + 3 CoA (R12049, EC 2.3.1.-). Catalysed by acyl carrier protein: BWQ92_19555.
* O-Phospho-L-serine => N-[(2S)-2-Amino-2-carboxyethyl]-L-glutamate. O-Phospho-L-serine + L-Glutamate <=> N-[(2S)-2-Amino-2-carboxyethyl]-L-glutamate + Orthophosphate (R11705, EC 2.5.1.140). Catalysed by N-(2-amino-2-carboxyethyl)-L-glutamate synthase: BWQ92_21950.
